One subsystem of Path2Models BMID000000141444, a genome-scale metabolic model of Bacteroides fragilis (strain ATCC 25285 / NCTC 9343): 1 reaction and 3 genes.
The model assigns no subsystems; reactions are grouped by the KEGG pathway of their KEGG reaction, so a group may be only a fragment of its pathway. Arrows are two-way because the pipeline did not curate directions.

reaction | equation | compartment | EC | gene rule | PMID
Palmitate:CoA ligase (AMP-forming) | diphosphate(3-) + AMP + palmitoyl-CoA <=> palmitate + CoA + ATP | intracellular | 6.2.1.12, 6.2.1.3 | BF0320 or BF1886 or BF3628 | -

Genes: BF0320, BF1886, BF3628

Subsystem: Fatty acid degradation